# Cardiolipin Biosynthesis CL(10:0/18:2(9Z,11Z)/21:0/i-21:0) (SMP0178792, PW180484)

Organism: Homo sapiens
Category: Metabolic

## Description
Cardiolipin (CL) is an important component of the inner mitochondrial membrane where it constitutes about 20% of the total lipid composition. It is essential for the optimal function of numerous enzymes that are involved in mitochondrial energy metabolism (Wikipedia). Cardiolipin biosynthesis occurs mainly in the mitochondria, but there also exists an alternative synthesis route for CDP-diacylglycerol that takes place in the endoplasmic reticulum. This second route may supplement this pathway. All membrane-localized enzymes are coloured dark green in the image. First, dihydroxyacetone phosphate (or glycerone phosphate) from glycolysis is used by the cytosolic enzyme glycerol-3-phosphate dehydrogenase [NAD(+)] to synthesize sn-glycerol 3-phosphate. Second, the mitochondrial outer membrane enzyme glycerol-3-phosphate acyltransferase esterifies an acyl-group to the sn-1 position of sn-glycerol 3-phosphate to form 1-acyl-sn-glycerol 3-phosphate (lysophosphatidic acid or LPA). Third, the enzyme 1-acyl-sn-glycerol-3-phosphate acyltransferase converts LPA into phosphatidic acid (PA or 1,2-diacyl-sn-glycerol 3-phosphate) by esterifying an acyl-group to the sn-2 position of the glycerol backbone. PA is then transferred to the inner mitochondrial membrane to continue cardiolipin synthesis. Fourth, magnesium-dependent phosphatidate cytidylyltransferase catalyzes the conversion of PA into CDP-diacylglycerol. Fifth, CDP-diacylglycerol--glycerol-3-phosphate 3-phosphatidyltransferase synthesizes phosphatidylglycerophosphate (PGP). Sixth, phosphatidylglycerophosphatase and protein-tyrosine phosphatase dephosphorylates PGP to form phosphatidylglycerol (PG). Last, cardiolipin synthase catalyzes the synthesis of cardiolipin by transferring a phosphatidyl group from a second CDP-diacylglycerol to PG. It requires a divalent metal cation cofactor.

## References
PMID 16678169, PMID 21173190, PMID 22409430, PMID 18238778, PMID 24549054, PMID 7772607, PMID 14702039, PMID 17974005